Organism: Bos taurus
Category: Metabolic

## Reactions
1. NADH + Dihydroxyacetone phosphate + Hydrogen Ion => NAD + Glycerol 3-phosphate; catalysed by Glycerol-3-phosphate dehydrogenase [NAD(+)], cytoplasmic (GPD1)
2. Pentadecanoyl-CoA + Glycerol 3-phosphate => Coenzyme A + LPA(15:0/0:0); catalysed by Dihydroxyacetone phosphate acyltransferase (GNPAT)
3. Transport: LPA(15:0/0:0) [Mitochondrial Outer Membrane] => LPA(15:0/0:0) [Endoplasmic Reticulum Membrane]
4. LPA(15:0/0:0) + gamma-Linolenoyl-CoA => Coenzyme A + PA(15:0/18:3(6Z,9Z,12Z)); catalysed by 1-acyl-sn-glycerol-3-phosphate acyltransferase alpha (AGPAT1)
5. PA(15:0/18:3(6Z,9Z,12Z)) + Water => DG(15:0/18:3(6Z,9Z,12Z)/0:0) + Phosphate; catalysed by Lipin 1 (LPIN1)
6. DG(15:0/18:3(6Z,9Z,12Z)/0:0) + Meadoyl-CoA => Coenzyme A + TG(15:0/18:3(6Z,9Z,12Z)/20:3(5Z,8Z,11Z)); catalysed by Diacylglycerol O-acyltransferase 1 (DGAT1)

## Linked pathways
Glycolysis via Dihydroxyacetone phosphate

## Proteins
Glycerol-3-phosphate dehydrogenase [NAD(+)], cytoplasmic (GPD1, Q5EA88); Dihydroxyacetone phosphate acyltransferase (GNPAT, A4IF87); Lipin 1 (LPIN1, E1BPE8); Diacylglycerol O-acyltransferase 1 (DGAT1, Q8MK44); 1-acyl-sn-glycerol-3-phosphate acyltransferase alpha (AGPAT1, Q95JH2)

## Metabolites
Coenzyme A; DG(15:0/18:3(6Z,9Z,12Z)/0:0); Dihydroxyacetone phosphate; Glycerol 3-phosphate; Hydrogen Ion; LPA(15:0/0:0); Meadoyl-CoA; NAD; NADH; PA(15:0/18:3(6Z,9Z,12Z)); Pentadecanoyl-CoA; Phosphate; TG(15:0/18:3(6Z,9Z,12Z)/20:3(5Z,8Z,11Z)); Water; gamma-Linolenoyl-CoA

## Summary
A triglyceride (TG, triacylglycerol, TAG, or triacylglyceride) is an ester derived from glycerol and three fatty acids. Triglycerides are the main constituents of body fat in humans and other animals, as well as vegetable fat. They are also present in the blood to enable the bidirectional transference of adipose fat and blood glucose from the liver, and are a major component of human skin oils (Wikipedia). De novo biosynthesis of triglycerides is also known as the phosphatidic acid pathway, and it is mainly associated with the liver and adipose tissue. All membrane-localized enzymes are coloured dark green in the image. First, dihydroxyacetone phosphate (or glycerone phosphate) from glycolysis is used by the cytosolic enzyme glycerol-3-phosphate dehydrogenase [NAD(+)] to synthesize sn-glycerol 3-phosphate. Second, the mitochondrial outer membrane enzyme glycerol-3-phosphate acyltransferase esterifies an acyl-group to the sn-1 position of sn-glycerol 3-phosphate to form 1-acyl-sn-glycerol 3-phosphate (lysophosphatidic acid or LPA). The next three steps are localized to the endoplasmic reticulum membrane. The enzyme 1-acyl-sn-glycerol-3-phosphate acyltransferase converts LPA into phosphatidic acid (1,2-diacyl-sn-glycerol 3-phosphate) by esterifying an acyl-group to the sn-2 position of the glycerol backbone. Next, magnesium-dependent phosphatidate phosphatase catalyzes the conversion of phosphatidic acid into diacylglycerol. Last, the enzyme diacylglycerol O-acyltransferase synthesizes triacylglycerol from diacylglycerol and a fatty acyl-CoA.

Pathway: De Novo Triacylglycerol Biosynthesis TG(15:0/18:3(6Z,9Z,12Z)/20:3(5Z,8Z,11Z)) (SMP0073667, PW074683)